gamma-glutamyl cycle in Thalassiosira pseudonana
Subsystem of 16bestgem Thalassiosira pseudonana, a genome-scale metabolic model of Thalassiosira pseudonana. It holds 3 reactions and 8 genes.

- glutathione + a proteinogenic amino acid -> an α-(γ-L-glutamyl)-L-amino acid + L-cysteinylglycine in the cytosol. gamma-glutamyltransferase, encoded by (THAPSDRAFT_262573) or (THAPSDRAFT_264759 and THAPSDRAFT_263836).
- an α-(γ-L-glutamyl)-L-amino acid -> an L-amino acid + 5-oxo-L-proline in the cytosol. (5-L-glutamyl)-L-amino-acid 5-glutamyltransferase (cyclizing), encoded by THAPSDRAFT_6537.
- ATP + 5-oxo-L-proline + 2 H2O -> H+ + L-glutamate + phosphate + ADP in the cytosol. 5-oxoprolinase, encoded by (THAPSDRAFT_21538) or (THAPSDRAFT_31757) or (THAPSDRAFT_261904) or (THAPSDRAFT_3970).

Genes: THAPSDRAFT_21538, THAPSDRAFT_31757, THAPSDRAFT_261904, THAPSDRAFT_3970, THAPSDRAFT_6537, THAPSDRAFT_262573, THAPSDRAFT_264759, THAPSDRAFT_263836